Organism: Escherichia coli
Category: Metabolic

Description
Phospholipids are membrane components in E. coli. The major phospholipids of E. coli are phosphatidylethanolamine, phosphatidylglycerol and cardiolipin. All phospholipids contain sn-glycerol-3-phosphate esterified with fatty acids at the sn-1 and sn-2 positions. The reaction starts from a glycerone phosphate (dihydroxyacetone phosphate) produced in glycolysis. The glycerone phosphate is transformed to a sn-glycerol 3-phosphate (glycerol 3 phosphate) by NADPH driven glycerol-3-phosphate dehydrogenase. Sn-glycerol 3-phosphate is transformed to a 1-acyl-sn-glycerol 3-phosphate(1-oleyl-2-lyso-phosphatidate , 1-palmitoylglycerol 3-phosphate , 1-stearoyl-sn-glycerol 3-phosphate). This can be achieve by a sn-glycerol-3-phosphate 1-0-acyltransferase that interacts either with a long-chain acyl-CoA or with an acyl-[acp]. The 1-acyl-sn-glycerol 3-phosphate is transformed into a 1,2-diacyl-sn-glycerol 3-phosphate through a 1-acylglycerol-3-phosphate O-acyltransferase. This compound is then converted into a CPD-diacylglycerol through a CTP (phosphatidate cytididyltransferase. CPD-diacylglycerol can be transformed either to a L-1-phosphatidylserine or a L-1-phosphatidylglycerol-phosphate through a phosphatidylserine synthase or a phosphatidylglycerophosphate synthase respectively. The L-1-phosphatidylserine transforms into L-1-phosphatidylethanolamine through a phosphatidylserine decarboxylase, o the other hand L-1-phosphatidylglycerol-phosphate gets transformed into a L-1-phosphatidyl-glycerol through a phosphatidylglycerophosphatase. These 2 products combines produce a cardiolipin and a ethanolamine. The L-1 phosphatidyl-glycerol can also interact with cardiolipin synthase resulting in a glycerol and a cardiolipin.

References
PMID 26443744

Pathway: Phospholipid Biosynthesis CL(15:0/15:1(9Z)/16:1(11Z)/16:1(11Z)) (PW760891)